Leukotriene metabolism in Mus musculus
Subsystem of Astrocyte with PAP GSMM (SchroederLabWSU/ecMMU1868-TPS), a genome-scale metabolic model of Mus musculus. It holds 39 reactions and 22 genes.

1. Leukotriene-C4 Synthase
   Reduced Glutathione + Leukotriene A4 + 0.0484688 prot_A0A1Y7VLL2 => Leukotriene C4  (cytoplasm)
   Genes: Ltc4s

2. Gamma-Glutamyltransferase
   H+ [extracellular] + Leukotriene C4 [extracellular] + 0.00155933 prot_A0A087WNR3 [cytoplasm] => 5-L-Gamma-Glutamyl Amino Acid [extracellular] + Leukotriene D4 [extracellular]
   Genes: Ggt5

3. Membrane Dipeptidase
   H2O [extracellular] + Leukotriene D4 [extracellular] + 0.00422798 prot_A0A1D5RM32 [cytoplasm] => Glycine [extracellular] + Leukotriene E4 [extracellular]
   Genes: Dpep1

4. Membrane Dipeptidase
   H2O [extracellular] + Leukotriene D4 [extracellular] + 9.02961 prot_Q9DA79 [cytoplasm] => Glycine [extracellular] + Leukotriene E4 [extracellular]
   Genes: Dpep3

5. Membrane Dipeptidase
   H2O [extracellular] + Leukotriene D4 [extracellular] + 0.0128538 prot_A0A2K6EDK8 [cytoplasm] => Glycine [extracellular] + Leukotriene E4 [extracellular]
   Genes: Dpep2

6. Gamma-Glutamyltransferase
   H+ [extracellular] + Leukotriene C4 [extracellular] + 0.0139438 prot_D3YVX1 [cytoplasm] => 5-L-Gamma-Glutamyl Amino Acid [extracellular] + Leukotriene D4 [extracellular]
   Genes: Ggt1

7. Gamma-Glutamyltransferase
   H+ [extracellular] + Leukotriene C4 [extracellular] + 0.310606 prot_A2AQN2 [cytoplasm] => 5-L-Gamma-Glutamyl Amino Acid [extracellular] + Leukotriene D4 [extracellular]
   Genes: Ggt7

8. Gamma-Glutamyltransferase
   H+ [extracellular] + Leukotriene C4 [extracellular] + 0.0121466 prot_A7DTG9 [cytoplasm] => 5-L-Gamma-Glutamyl Amino Acid [extracellular] + Leukotriene D4 [extracellular]
   Genes: Ggt6

9. Carbonyl Reductase (NADPH)
   Leukotriene B4 [mitochondrion] + NADP+ [mitochondrion] + 0.733902 prot_A0A2I3BPY3 [cytoplasm] => 12-Oxo-Leukotriene B4 [mitochondrion] + H+ [mitochondrion] + NADPH [mitochondrion]
   Genes: Dhrs4

10. Carbonyl Reductase (NADPH)
   Leukotriene B4 [mitochondrion] + NADP+ [mitochondrion] + 0.0345991 prot_B2RXY7 [cytoplasm] => 12-Oxo-Leukotriene B4 [mitochondrion] + H+ [mitochondrion] + NADPH [mitochondrion]
   Genes: Cbr1

11. Carbonyl Reductase (NADPH)
   Leukotriene B4 [mitochondrion] + NADP+ [mitochondrion] + 0.231851 prot_A0A338P797 [cytoplasm] => 12-Oxo-Leukotriene B4 [mitochondrion] + H+ [mitochondrion] + NADPH [mitochondrion]
   Genes: Cbr3

12. Leukotriene-B4 20-Monooxygenase
   H+ + Leukotriene B4 + NADPH + Oxygen + 5.11651 prot_B2RY43 => H2O + W-Hydroxyl Leukotriene B4 + NADP+  (cytoplasm)
   Genes: Cyp4f40

13. Alcohol Dehydrogenase
   W-Hydroxyl Leukotriene B4 + NAD+ + 29.922 prot_A0A087WS19 => 20-Oxo-Leukotriene B4 + H+ + NADH  (cytoplasm)
   Genes: Adhfe1

14. Alcohol Dehydrogenase (reversible)
   20-Oxo-Leukotriene B4 + H+ + NADH + 29.922 prot_A0A087WS19 => W-Hydroxyl Leukotriene B4 + NAD+  (cytoplasm)
   Genes: Adhfe1

15. Alcohol Dehydrogenase
   W-Hydroxyl Leukotriene B4 + NAD+ + 2.01884 prot_A0A1D5RMB0 => 20-Oxo-Leukotriene B4 + H+ + NADH  (cytoplasm)
   Genes: Adh6b

16. Alcohol Dehydrogenase (reversible)
   20-Oxo-Leukotriene B4 + H+ + NADH + 0.243846 prot_A0A1D5RMB0 => W-Hydroxyl Leukotriene B4 + NAD+  (cytoplasm)
   Genes: Adh6b

17. Alcohol Dehydrogenase
   W-Hydroxyl Leukotriene B4 + NAD+ + 0.149607 prot_E0CXV3 => 20-Oxo-Leukotriene B4 + H+ + NADH  (cytoplasm)
   Genes: Adh1

18. Alcohol Dehydrogenase (reversible)
   20-Oxo-Leukotriene B4 + H+ + NADH + 0.0105871 prot_E0CXV3 => W-Hydroxyl Leukotriene B4 + NAD+  (cytoplasm)
   Genes: Adh1

19. Alcohol Dehydrogenase
   W-Hydroxyl Leukotriene B4 + NAD+ + 0.0515736 prot_Q3UMM7 => 20-Oxo-Leukotriene B4 + H+ + NADH  (cytoplasm)
   Genes: Adh7

20. Alcohol Dehydrogenase (reversible)
   20-Oxo-Leukotriene B4 + H+ + NADH + 0.0515736 prot_Q3UMM7 => W-Hydroxyl Leukotriene B4 + NAD+  (cytoplasm)
   Genes: Adh7

21. Alcohol Dehydrogenase
   W-Hydroxyl Leukotriene B4 + NAD+ + 5.4916 prot_A0A0G2JDX2 => 20-Oxo-Leukotriene B4 + H+ + NADH  (cytoplasm)
   Genes: Adh5

22. Alcohol Dehydrogenase (reversible)
   20-Oxo-Leukotriene B4 + H+ + NADH + 0.248279 prot_A0A0G2JDX2 => W-Hydroxyl Leukotriene B4 + NAD+  (cytoplasm)
   Genes: Adh5

23. Alcohol Dehydrogenase
   W-Hydroxyl Leukotriene B4 + NAD+ + 0.216731 prot_Q496S1 => 20-Oxo-Leukotriene B4 + H+ + NADH  (cytoplasm)
   Genes: Adh4

24. Alcohol Dehydrogenase (reversible)
   20-Oxo-Leukotriene B4 + H+ + NADH + 0.0181735 prot_Q496S1 => W-Hydroxyl Leukotriene B4 + NAD+  (cytoplasm)
   Genes: Adh4

25. Leukotriene-B4 20-Monooxygenase
   H+ + Leukotriene B4 + NADPH + Oxygen + 0.00142967 prot_A0A494BAE0 => H2O + W-Hydroxyl Leukotriene B4 + NADP+  (cytoplasm)
   Genes: Cyp4f39

26. Leukotriene-B4 20-Monooxygenase
   H+ + Leukotriene B4 + NADPH + Oxygen + 70.4665 prot_Q99N16 => H2O + W-Hydroxyl Leukotriene B4 + NADP+  (cytoplasm)
   Genes: Cyp4f18

27. Leukotriene-B4 20-Monooxygenase
   H+ + Leukotriene B4 + NADPH + Oxygen + 19.6978 prot_Q8VCA4 => H2O + W-Hydroxyl Leukotriene B4 + NADP+  (cytoplasm)
   Genes: Cyp4f15

28. Leukotriene-B4 20-Monooxygenase
   H+ + Leukotriene B4 + NADPH + Oxygen + 14.641 prot_Q99N19 => H2O + W-Hydroxyl Leukotriene B4 + NADP+  (cytoplasm)
   Genes: Cyp4f13

29. Leukotriene-B4 20-Monooxygenase
   H+ [mitochondrion] + Leukotriene B4 [mitochondrion] + NADPH [mitochondrion] + Oxygen [mitochondrion] + 5.11651 prot_B2RY43 [cytoplasm] => H2O [mitochondrion] + W-Hydroxyl Leukotriene B4 [mitochondrion] + NADP+ [mitochondrion]
   Genes: Cyp4f40

30. Leukotriene-B4 20-Monooxygenase
   H+ [mitochondrion] + Leukotriene B4 [mitochondrion] + NADPH [mitochondrion] + Oxygen [mitochondrion] + 0.00142967 prot_A0A494BAE0 [cytoplasm] => H2O [mitochondrion] + W-Hydroxyl Leukotriene B4 [mitochondrion] + NADP+ [mitochondrion]
   Genes: Cyp4f39

31. Leukotriene-B4 20-Monooxygenase
   H+ [mitochondrion] + Leukotriene B4 [mitochondrion] + NADPH [mitochondrion] + Oxygen [mitochondrion] + 70.4665 prot_Q99N16 [cytoplasm] => H2O [mitochondrion] + W-Hydroxyl Leukotriene B4 [mitochondrion] + NADP+ [mitochondrion]
   Genes: Cyp4f18

32. Leukotriene-B4 20-Monooxygenase
   H+ [mitochondrion] + Leukotriene B4 [mitochondrion] + NADPH [mitochondrion] + Oxygen [mitochondrion] + 19.6978 prot_Q8VCA4 [cytoplasm] => H2O [mitochondrion] + W-Hydroxyl Leukotriene B4 [mitochondrion] + NADP+ [mitochondrion]
   Genes: Cyp4f15

33. Leukotriene-B4 20-Monooxygenase
   H+ [mitochondrion] + Leukotriene B4 [mitochondrion] + NADPH [mitochondrion] + Oxygen [mitochondrion] + 14.641 prot_Q99N19 [cytoplasm] => H2O [mitochondrion] + W-Hydroxyl Leukotriene B4 [mitochondrion] + NADP+ [mitochondrion]
   Genes: Cyp4f13

34. Carbonyl Reductase (NADPH)
   10,11-Dihydro-12-Epi-Leukotriene B4 + NADP+ + 1.59166 prot_A0A2I3BPY3 => 10,11-Dihydro-12-Oxo-Ltb4 + H+ + NADPH  (cytoplasm)
   Genes: Dhrs4

35. Carbonyl Reductase (NADPH) (reversible)
   10,11-Dihydro-12-Oxo-Ltb4 + H+ + NADPH + 1.49742 prot_A0A2I3BPY3 => 10,11-Dihydro-12-Epi-Leukotriene B4 + NADP+  (cytoplasm)
   Genes: Dhrs4

36. Carbonyl Reductase (NADPH)
   10,11-Dihydro-12-Epi-Leukotriene B4 + NADP+ + 0.0345991 prot_B2RXY7 => 10,11-Dihydro-12-Oxo-Ltb4 + H+ + NADPH  (cytoplasm)
   Genes: Cbr1

37. Carbonyl Reductase (NADPH) (reversible)
   10,11-Dihydro-12-Oxo-Ltb4 + H+ + NADPH + 0.0345991 prot_B2RXY7 => 10,11-Dihydro-12-Epi-Leukotriene B4 + NADP+  (cytoplasm)
   Genes: Cbr1

38. Carbonyl Reductase (NADPH)
   10,11-Dihydro-12-Epi-Leukotriene B4 + NADP+ + 1.45221 prot_A0A338P797 => 10,11-Dihydro-12-Oxo-Ltb4 + H+ + NADPH  (cytoplasm)
   Genes: Cbr3

39. Carbonyl Reductase (NADPH) (reversible)
   10,11-Dihydro-12-Oxo-Ltb4 + H+ + NADPH + 0.626753 prot_A0A338P797 => 10,11-Dihydro-12-Epi-Leukotriene B4 + NADP+  (cytoplasm)
   Genes: Cbr3